One subsystem of Lactobacillus crispatus strain UMNLC15 (Tjmoutinho/Lactobacillus), a genome-scale metabolic model of Lactobacillus crispatus: 8 reactions and 5 genes.
The model file names no subsystems; reactions are grouped by the subsystem or pathway that their identifiers have in BiGG, VMH, KEGG or MetaCyc, so a group may be only a fragment of its pathway.

reaction | equation | compartment | EC | gene rule | PMID
5,10-methylenetetrahydrofolate:NADP+ oxidoreductase | NADP + 5-10-Methylenetetrahydrofolate <-> NADPH + 5-10-Methenyltetrahydrofolate | cytosol | 1.5.1.5 | 47770__SBML_DOTPSBML_DOT__peg_._742 and 47770__SBML_DOTPSBML_DOT__peg_._742 | -
5,10-Methenyltetrahydrofolate 5-hydrolase(decyclizing) | H2O + 5-10-Methenyltetrahydrofolate <-> H+ + 10-Formyltetrahydrofolate | cytosol | 3.5.4.9 | 47770__SBML_DOTPSBML_DOT__peg_._836 or (47770__SBML_DOTPSBML_DOT__peg_._742 and 47770__SBML_DOTPSBML_DOT__peg_._742) | -
Formate:tetrahydrofolate ligase (ADP-forming) | ATP + Formate + Tetrahydrofolate <-> ADP + Phosphate + 10-Formyltetrahydrofolate | cytosol | 6.3.4.3 | 47770__SBML_DOTPSBML_DOT__peg_._836 | -
5-Formyltetrahydrofolate:L-glutamate N-formiminotransferase | L-Glutamate + 5-Formyltetrahydrofolate <-> H+ + Tetrahydrofolate + N-Formyl-L-glutamate | cytosol | 2.1.2.5 | 47770__SBML_DOTPSBML_DOT__peg_._752 | -
5,6,7,8-Tetrahydrofolate:NADP+ oxidoreductase | NADP + Tetrahydrofolate <-> NADPH + H+ + Dihydrofolate | cytosol | 1.5.1.3 | 47770__SBML_DOTPSBML_DOT__peg_._1695 | -
Dihydrofolate:NADP+ oxidoreductase | NADP + Dihydrofolate <-> NADPH + H+ + Folate | cytosol | 1.5.1.3 | 47770__SBML_DOTPSBML_DOT__peg_._1695 | -
5-Formyltetrahydrofolate cyclo-ligase (ADP-forming) | ATP + 5-Formyltetrahydrofolate -> ADP + Phosphate + 5-10-Methenyltetrahydrofolate | cytosol | 6.3.3.2 | 47770__SBML_DOTPSBML_DOT__peg_._612 | -
5-methyltetrahydrofolate:NAD+ oxidoreductase | NADH + H+ + 5-10-Methylenetetrahydrofolate -> NAD + 5-Methyltetrahydrofolate | cytosol | 1.5.1.20 | - | -

Genes: 47770__SBML_DOTPSBML_DOT__peg_._742, 47770__SBML_DOTPSBML_DOT__peg_._752, 47770__SBML_DOTPSBML_DOT__peg_._836, 47770__SBML_DOTPSBML_DOT__peg_._612, 47770__SBML_DOTPSBML_DOT__peg_._1695

Subsystem: One carbon pool by folate